One subsystem of GCF_964084875.1_Leuconostoc_carnosum_A1b-VegA_protein_gapfilled_noO2_appliedMedium (Shinzen31/models_gapfilled), a genome-scale metabolic model of an organism or community that the file does not name: 7 reactions and 8 genes.
The model file names no subsystems; reactions are grouped by the subsystem or pathway that their identifiers have in BiGG, VMH, KEGG or MetaCyc, so a group may be only a fragment of its pathway.

- ATP + Thiamin => TPP + AMP + H+ in the cytosol. ATP:thiamine diphosphotransferase (EC 2.7.6.2), encoded by WP_150280650.1.
- H2O + Thiamin => H+ + Toxopyrimidine + 4-Methyl-5--2-hydroxyethyl-thiazole in the cytosol. Thiamin hydrolase (EC 3.5.99.2), encoded by WP_150280463.1.
- Toxopyrimidine + ATP => ADP + H+ + 4-Amino-5-phosphomethyl-2-methylpyrimidine in the cytosol. ATP:4-amino-5-hydroxymethyl-2-methylpyrimidine 5-phosphotransferase (EC 2.7.1.49), encoded by WP_150280854.1 or WP_150280801.1 or WP_014974258.1 or WP_150280801.1 or WP_150280854.1.
- 4-Amino-5-phosphomethyl-2-methylpyrimidine + ATP + H+ => 4-Amino-2-methyl-5-diphosphomethylpyrimidine + ADP in the cytosol. ATP:4-amino-2-methyl-5-phosphomethylpyrimidine phosphotransferase (EC 2.7.4.7), encoded by WP_150280854.1 or WP_150280801.1 or WP_014974258.1.
- 2-(2-Carboxy-4-methylthiazol-5-yl)ethyl phosphate + 2 H+ + 4-Amino-2-methyl-5-diphosphomethylpyrimidine => Thiamine phosphate + CO2 + PPi in the cytosol. thiamine-phosphate diphosphorylase (EC 2.5.1.3), encoded by WP_223824659.1.
- 4-Methyl-5--2-phosphoethyl-thiazole + 4-Amino-2-methyl-5-diphosphomethylpyrimidine => PPi + Thiamine phosphate in the cytosol. 2-methyl-4-amino-5-hydroxymethylpyrimidine-diphosphate:4-methyl-5-(2-phosphoethyl)-thiazole 2-methyl-4-aminopyridine-5-methenyltransferase (EC 2.5.1.3), encoded by WP_223824659.1.
- 4-Methyl-5--2-hydroxyethyl-thiazole + ATP => 4-Methyl-5--2-phosphoethyl-thiazole + ADP + H+ in the cytosol. ATP:4-methyl-5-(2-hydroxyethyl)-thiazole 2-phosphotransferase (EC 2.7.1.50), encoded by WP_014974844.1 or WP_150280480.1.

Subsystem: Thiamine metabolism